One subsystem of SRR9222445.asm1 (Gibbons-Lab/2021_microbiome_course_data), a genome-scale metabolic model of an organism or community that the file does not name: 19 reactions and 30 genes.
The model file names no subsystems; reactions are grouped by the subsystem or pathway that their identifiers have in BiGG, VMH, KEGG or MetaCyc, so a group may be only a fragment of its pathway.

1. AADb
   Acetate + ATP <=> Acetyl-adenylate + Diphosphate  (cytosol)
   Genes: k141_830_8

2. AADa
   Acetyl-adenylate + CoA <=> Acetyl-CoA + AMP  (cytosol)
   Genes: k141_830_8

3. Acetaldehyde dehydrogenase (acetylating), EC 1.2.1.10
   Acetaldehyde + CoA + NAD+ <=> Acetyl-CoA + H+ + NADH  (cytosol)
   Genes: k141_1014_49 or k141_776_309

4. Phosphotransacetylase, EC 2.3.1.8
   Acetyl-CoA + Phosphate <=> Acetyl phosphate + CoA  (cytosol)
   Genes: k141_224_45 or k141_776_374

5. Acetate kinase, EC 2.7.2.1, 2.7.2.15
   Acetate + ATP <=> Acetyl phosphate + ADP  (cytosol)
   Genes: k141_224_44 or k141_805_65

6. 2-alpha-Hydroxyethylthiamine diphosphate lipoamide
   Hydroxy ethyl Thiamin diphosphate + Lipoamide <=> S-Acetyldihydrolipoamide + Thiamine diphosphate  (cytosol)
   Genes: k141_1062_85

7. Acetyl-CoA synthetase, EC 6.2.1.1
   Acetate + ATP + CoA => Acetyl-CoA + AMP + Diphosphate  (cytosol)
   Genes: k141_1014_119 or k141_1166_4 or k141_830_8

8. Alcohol dehydrogenase (L-lactaldehyde), EC 1.1.1.21, 1.1.1.6, 1.1.1.78
   L-Lactaldehyde + NAD+ <=> H+ + Methylglyoxal + NADH  (cytosol)
   Genes: k141_1166_57

9. Aldose reductase (acetol)
   Acetol cytosol + H+ + NADPH => (S)-Propane-1,2-diol + NADP+  (cytosol)
   Genes: k141_1014_51 or k141_904_77

10. (S)-Malate:(acceptor) oxidoreductase, EC 1.1.5.4
   FAD + L-Malate => FADH2 + Oxaloacetate  (cytosol)
   Genes: k141_1062_9

11. Oxaloacetate decarboxylase, EC 1.1.1.38, 1.1.1.40, 4.1.1.3
   H+ + Oxaloacetate => CO2 + Pyruvate  (cytosol)
   Genes: k141_1014_7 or k141_776_374

12. D-lactate dehydrogenase, EC 1.1.1.28
   D-Lactate + NAD+ <=> H+ + NADH + Pyruvate  (cytosol)
   Genes: k141_1098_219 or k141_1098_9 or k141_224_64

13. Pyruvate formate lyase, EC 2.3.1.54
   CoA + Pyruvate => Acetyl-CoA + Formate  (cytosol)
   Genes: k141_1014_52 or k141_224_172 or k141_622_111 or (k141_1014_52 and k141_1014_53) or (k141_224_172 and k141_622_110) or (k141_622_110 and k141_622_111) or (k141_224_172 and k141_622_110 and k141_622_111)

14. Pyruvate flavodoxin oxidoreductase, EC 1.2.7.-, 1.2.7.1
   CoA + Flavodoxin (oxidized) - obsolete + H+ + Pyruvate => Acetyl-CoA + CO2 + Flavodoxin (reduced) - obsolete  (cytosol)
   Genes: k141_1062_55 or k141_1166_67

15. Pyruvate decarboxylase, EC 4.1.1.1
   H+ + Pyruvate => Acetaldehyde + CO2  (cytosol)
   Genes: k141_1098_221

16. Alcohol dehydrogenase  reverse rxn  acetaldehyde   ethanol, EC 1.1.1.1, 1.1.1.71
   Acetaldehyde + H+ + NADH <=> Ethanol + NAD+  (cytosol)
   Genes: k141_1014_28 or k141_1166_57 or k141_622_64

17. Alcohol dehydrogenase (ethanol), EC 1.1.1.1, 1.1.1.71
   Ethanol + NAD+ <=> Acetaldehyde + H+ + NADH  (cytosol)
   Genes: k141_1014_2 or k141_1014_51 or k141_1166_57 or k141_622_64 or k141_776_309

18. D-Lactaldehyde NAD+ oxidoreductase (glutathione-formylating)
   Reduced glutathione + D-Lactaldehyde + NAD+ <=> H+ + (R)-S-Lactoylglutathione + NADH  (cytosol)
   Genes: k141_1166_57

19. Sodium transport out via ABC system, EC 3.6.3.15, 3.6.3.7
   ATP [cytosol] + H2O [cytosol] + Sodium [cytosol] => ADP [cytosol] + H+ [cytosol] + Sodium [extracellular space] + Phosphate [cytosol]
   Genes: k141_776_40

Subsystem: Pyruvate metabolism